AGORA2 Streptococcus sanguinis SK678: Sulfur metabolism
Organism: Streptococcus sanguinis SK678
6 reactions and 10 genes.

1. S-Alkyl-L-cysteine S-oxide alkyl-sulfenate-lyase
   S-Alkyl-L-cysteine S-oxide <=> 2-aminoacrylic acid + Alkyl sulfenate  (cytosol)
   Genes: HMPREF9392_RS03635

2. 2-mercaptoethanesulfonate,acetoacetate:NADP+ oxidoreductase
   Acetoacetate + Coenzyme M + NADP+ <=> CO2 + NADPH + 2-(2-Oxopropylthio)ethanesulfonate  (cytosol)
   Genes: WP_002903286.1

3. S-Methyl-3-phospho-1-thio-D-glycerate phosphohydrolase
   H2O + S-Methyl-3-phospho-1-thio-D-glycerate <=> H+ + S-Methyl-1-thio-D-glycerate + phosphate  (cytosol)
   Genes: HMPREF9392_RS10240 or DQM63_RS11410 [WP_002899541.1]

4. Thioredoxin reductase (EC 1.8.1.9)
   H+ + NADPH + Oxidized thioredoxin <=> NADP+ + Reduced thioredoxin  (cytosol)
   Genes: HMPREF9392_RS06330 or HMPREF9392_RS01640

5. Thiosulfate thiol sulfurtransferase
   2 Reduced glutathione + thiosulfate(2-) <=> Oxidized glutathione + Hydrogen sulfide + Sulfite  (cytosol)
   Genes: WP_032909626.1 or DQM63_RS05880 [WP_002902952.1] or DQM63_RS02080 [WP_002902440.1] or HMPREF9392_RS04565

6. Hydrogen sulfide oxidation
   Hydrogen sulfide + 2 O2 => 2 H+ + sulfate  (cytosol)

Genes: HMPREF9392_RS03635, WP_002903286.1, HMPREF9392_RS10240, DQM63_RS11410, HMPREF9392_RS06330, HMPREF9392_RS01640, WP_032909626.1, DQM63_RS05880, DQM63_RS02080, HMPREF9392_RS04565